Transport, periplasmatic in Pseudomonas putida KT2440
Subsystem of iJN1462 (nk17111025-hub/ATCC23270-GEM), a genome-scale metabolic model of Pseudomonas putida KT2440. It holds 3 reactions and 3 genes.
The model file names no subsystems; reactions are grouped by the subsystem or pathway that their identifiers have in BiGG, VMH, KEGG or MetaCyc, so a group may be only a fragment of its pathway.

- H [periplasm] + Sodium [cytosol] ⇌ H [cytosol] + Sodium [periplasm]. sodium proton antiporter HNA is 11 periplasm, encoded by PP_1587 or nhaP.
- Phenylacetic_acid [extra_organism] ⇌ Phenylacetic_acid [periplasm]. Phenylacetic acid transport via outer membrane porin, encoded by phaK.
- H [periplasm] + Uridine [periplasm] ⇌ H [cytosol] + Uridine [cytosol]. uridine transport in via proton symport reversible periplasm, no gene assigned.

Genes: PP_1587, nhaP, phaK